Terpenoid backbone biosynthesis - Helicobacter pylori ELS37
KEGG pathway hpe00900
Organism: Helicobacter pylori ELS37 (Prokaryotes > Bacteria > Campylobacterota > Helicobacter)
Genes are placed on KEGG's reference pathway by orthology. The organism may not use every step.
Class: Metabolism > Metabolism of terpenoids and polyketides

Terpenoids, also known as isoprenoids, are a large class of natural products consisting of isoprene (C5) units. There are two biosynthetic pathways, the mevalonate pathway and the non-mevalonate pathway or the MEP/DOXP pathway, for the terpenoid building blocks: isopentenyl diphosphate (IPP) and dimethylallyl diphosphate (DMAPP). The action of prenyltransferases then generates higher-order building blocks: geranyl diphosphate (GPP), farsenyl diphosphate (FPP), and geranylgeranyl diphosphate (GGPP), which are the precursors of monoterpenoids (C10), sesquiterpenoids (C15), and diterpenoids (C20), respectively. Condensation of these building blocks gives rise to the precursors of sterols (C30) and carotenoids (C40). The MEP/DOXP pathway is absent in higher animals and fungi, but in green plants the MEP/DOXP and mevalonate pathways co-exist in separate cellular compartments. The MEP/DOXP pathway, operating in the plastids, is responsible for the formation of essential oil monoterpenes and linalyl acetate, some sesquiterpenes, diterpenes, and carotenoids and phytol. The mevalonate pathway, operating in the cytosol, gives rise to triterpenes, sterols, and most sesquiterpenes.

C5 isoprenoid biosynthesis, non-mevalonate pathway (module M00096, partly present):
1) D-Glyceraldehyde 3-phosphate + Pyruvate <=> 1-Deoxy-D-xylulose 5-phosphate. Pyruvate + D-Glyceraldehyde 3-phosphate <=> 1-Deoxy-D-xylulose 5-phosphate + CO2 (R05636, EC 2.2.1.7). Catalysed by 1-deoxy-D-xylulose-5-phosphate synthase: HPELS_05015.
2) 1-Deoxy-D-xylulose 5-phosphate => 2-C-Methyl-D-erythritol 4-phosphate. 2-C-Methyl-D-erythritol 4-phosphate + NADP+ <=> 1-Deoxy-D-xylulose 5-phosphate + NADPH + H+ (R05688, EC 1.1.1.267). Catalysed by 1-deoxy-D-xylulose-5-phosphate reductoisomerase: HPELS_05690.
3) 2-C-Methyl-D-erythritol 4-phosphate => 4-(Cytidine 5'-diphospho)-2-C-methyl-D-erythritol. 2-C-Methyl-D-erythritol 4-phosphate + CTP <=> 4-(Cytidine 5'-diphospho)-2-C-methyl-D-erythritol + Diphosphate (R05633, EC 2.7.7.60). Catalysed by 2-C-methyl-D-erythritol 4-phosphate cytidylyltransferase / 2-C-methyl-D-erythritol 2,4-cyclodiphosphate synthase: ispDF (HPELS_04605).
4) 4-(Cytidine 5'-diphospho)-2-C-methyl-D-erythritol => 2-Phospho-4-(cytidine 5'-diphospho)-2-C-methyl-D-erythritol. 4-(Cytidine 5'-diphospho)-2-C-methyl-D-erythritol + ATP <=> 2-Phospho-4-(cytidine 5'-diphospho)-2-C-methyl-D-erythritol + ADP (R05634, EC 2.7.1.148). Catalysed by 4-diphosphocytidyl-2-C-methyl-D-erythritol kinase: HPELS_07420.
5) 2-Phospho-4-(cytidine 5'-diphospho)-2-C-methyl-D-erythritol => 2-C-Methyl-D-erythritol 2,4-cyclodiphosphate. 2-Phospho-4-(cytidine 5'-diphospho)-2-C-methyl-D-erythritol <=> 2-C-Methyl-D-erythritol 2,4-cyclodiphosphate + CMP (R05637, EC 4.6.1.12). Catalysed by 2-C-methyl-D-erythritol 4-phosphate cytidylyltransferase / 2-C-methyl-D-erythritol 2,4-cyclodiphosphate synthase: ispDF.
6) 2-C-Methyl-D-erythritol 2,4-cyclodiphosphate => 1-Hydroxy-2-methyl-2-butenyl 4-diphosphate. 2-C-Methyl-D-erythritol 2,4-cyclodiphosphate + 2 Reduced ferredoxin <=> 1-Hydroxy-2-methyl-2-butenyl 4-diphosphate + H2O + 2 Oxidized ferredoxin (R08689, EC 1.17.7.1). Catalysed by (E)-4-hydroxy-3-methylbut-2-enyl-diphosphate synthase: ispG (HPELS_03425). Alternatively: 1-Hydroxy-2-methyl-2-butenyl 4-diphosphate + H2O + Oxidized flavodoxin <=> 2-C-Methyl-D-erythritol 2,4-cyclodiphosphate + Reduced flavodoxin (R10859, EC 1.17.7.3). Catalysed by (E)-4-hydroxy-3-methylbut-2-enyl-diphosphate synthase: ispG.
7) 1-Hydroxy-2-methyl-2-butenyl 4-diphosphate => Isopentenyl diphosphate. 1-Hydroxy-2-methyl-2-butenyl 4-diphosphate + 2 Reduced ferredoxin + 2 H+ <=> Isopentenyl diphosphate + 2 Oxidized ferredoxin + H2O (R05884, EC 1.17.7.4). Catalysed by 4-hydroxy-3-methylbut-2-en-1-yl diphosphate reductase: ispH (HPELS_01425).
8) Isopentenyl diphosphate <=> Dimethylallyl diphosphate. Reaction R01123. No gene is listed for this step.

C10-C20 isoprenoid biosynthesis, bacteria (module M00364, partly present):
1) Dimethylallyl diphosphate + Isopentenyl diphosphate => Geranyl diphosphate. Dimethylallyl diphosphate + Isopentenyl diphosphate <=> Diphosphate + Geranyl diphosphate (R01658, EC 2.5.1.1). Catalysed by farnesyl diphosphate synthase: HPELS_01860.
2) Geranyl diphosphate + Isopentenyl diphosphate => trans,trans-Farnesyl diphosphate. Geranyl diphosphate + Isopentenyl diphosphate <=> Diphosphate + trans,trans-Farnesyl diphosphate (R02003, EC 2.5.1.10). Catalysed by farnesyl diphosphate synthase: HPELS_01860.
3) trans,trans-Farnesyl diphosphate + Isopentenyl diphosphate => Geranylgeranyl diphosphate. Reaction R02061. No gene is listed for this step.

Further reactions:
Acetyl-CoA <=> Acetoacetyl-CoA. 2 Acetyl-CoA <=> CoA + Acetoacetyl-CoA (R00238, EC 2.3.1.9). Catalysed by acetyl-CoA C-acetyltransferase: HPELS_03040.
trans-Anhydromevalonate 5-phosphate => Isopentenyl phosphate. trans-Anhydromevalonate 5-phosphate <=> Isopentenyl phosphate + CO2 (R12895, EC 4.1.1.126). Catalysed by flavin prenyltransferase: HPELS_07605.
1-Hydroxy-2-methyl-2-butenyl 4-diphosphate => Dimethylallyl diphosphate. Dimethylallyl diphosphate + 2 Oxidized ferredoxin + H2O <=> 1-Hydroxy-2-methyl-2-butenyl 4-diphosphate + 2 Reduced ferredoxin + 2 H+ (R08210, EC 1.17.7.4). Catalysed by 4-hydroxy-3-methylbut-2-en-1-yl diphosphate reductase: ispH.
trans,trans-Farnesyl diphosphate => di-trans,poly-cis-Undecaprenyl diphosphate. trans,trans-Farnesyl diphosphate + 8 Isopentenyl diphosphate <=> di-trans,poly-cis-Undecaprenyl diphosphate + 8 Diphosphate (R06447, EC 2.5.1.31). Catalysed by undecaprenyl diphosphate synthase: HPELS_06335.
trans,trans-Farnesyl diphosphate => all-trans-Octaprenyl diphosphate. trans,trans-Farnesyl diphosphate + 5 Isopentenyl diphosphate <=> all-trans-Octaprenyl diphosphate + 5 Diphosphate (R09248, EC 2.5.1.90). Catalysed by octaprenyl-diphosphate synthase: HPELS_05555.
